One subsystem of Path2Models BMID000000142250, a genome-scale metabolic model of Escherichia coli O55:H7 str. RM12579: 1 reaction and 2 genes.
The model assigns no subsystems; reactions are grouped by the KEGG pathway of their KEGG reaction, so a group may be only a fragment of its pathway. Arrows are two-way because the pipeline did not curate directions.

1. sedoheptulose-7-phosphate:D-glyceraldehyde-3-phosphate glycolaldehydetransferase, EC 2.2.1.-, 2.2.1.1
   sedoheptulose 7-phosphate(2-) + 1-deoxy-1-imino-D-erythrose 4-phosphate <=> 3-amino-3-deoxy-D-fructose 6-phosphate + D-ribose 5-phosphate  (intracellular)
   Genes: ECO55CA74_14785 or ECO55CA74_17130

Genes: ECO55CA74_14785, ECO55CA74_17130

Subsystem: Biosynthesis of ansamycins